Kineococcus_radiotolerans_SRS30216_SEED_model (yw595/SEED): Fatty Acid Biosynthesis FASII
Organism: Kineococcus radiotolerans SRS30216 = ATCC BAA-149
25 reactions and 10 genes.

- NADPH + H+ + (2E)-Hexenoyl-[acp] => NADP + Hexanoyl-ACP in the cytosol. Hexanoyl-[acyl-carrier protein]:oxoacyl- and enoyl-reducing and (EC 1.3.1.10), encoded by peg.2053.
- H+ + Hexanoyl-ACP + Malonyl-acyl-carrierprotein- => CO2 + 3-oxooctanoyl-acp + ACP in the cytosol. hexanoyl-[acyl-carrier protein]:malonyl-[acyl-carrier-protein] (EC 2.3.1.41), encoded by peg.2592.
- NADP + (R)-3-Hydroxyoctanoyl-[acyl-carrier protein] <=> NADPH + H+ + 3-oxooctanoyl-acp in the cytosol. (3R)-3-Hydroxyoctanoyl-[acyl-carrier-protein]:NADP+ oxidoreductase (EC 1.1.1.100), encoded by (peg.3116) or (peg.586).
- CoA + apo-ACP <=> Adenosine 3-5-bisphosphate + ACP in the cytosol. CoA:apo-[acyl-carrier-protein] pantetheinephosphotransferase (EC 2.7.8.-, 2.7.8.7), encoded by peg.1868.
- Malonyl-CoA + ACP <=> CoA + Malonyl-acyl-carrierprotein- in the cytosol. malonyl-ACP:[acyl-carrier-protein] transferase (EC 2.3.1.39), encoded by peg.2589.
- H+ + Malonyl-acyl-carrierprotein- + Acetyl-ACP => CO2 + Acetoacetyl-ACP + ACP in the cytosol. Acyl-[acyl-carrier-protein]:malonyl-[acyl-carrier-protein] (EC 2.3.1.41), encoded by peg.2592.
- NADP + (R)-3-Hydroxybutanoyl-[acyl-carrier protein] <=> NADPH + H+ + Acetoacetyl-ACP in the cytosol. (3R)-3-Hydroxybutanoyl-[acyl-carrier protein]:NADP+ oxidoreductase (EC 1.1.1.100), encoded by (peg.3116) or (peg.586).
- H+ + Decanoyl-ACP + Malonyl-acyl-carrierprotein- => CO2 + 3-oxododecanoyl-acp + ACP in the cytosol. Decanoyl-[acyl-carrier protein]:malonyl-[acyl-carrier-protein] (EC 2.3.1.41), encoded by peg.2592.
- NADP + D-3-Hydroxydodecanoyl-[acp] <=> NADPH + H+ + 3-oxododecanoyl-acp in the cytosol. (3R)-3-Hydroxydodecanoyl-[acyl-carrier-protein]:NADP+ oxidoreductase (EC 1.1.1.100), encoded by (peg.3116) or (peg.586).
- H+ + Butyryl-ACP + Malonyl-acyl-carrierprotein- => CO2 + 3-Oxohexanoyl-[acp] + ACP in the cytosol. butyryl-[acyl-carrier protein]:malonyl-[acyl-carrier-protein] (EC 2.3.1.41), encoded by peg.2592.
- NADP + D-3-Hydroxyhexanoyl-[acp] <=> NADPH + H+ + 3-Oxohexanoyl-[acp] in the cytosol. (3R)-3-Hydroxyhexanoyl-[acyl-carrier-protein]:NADP+ oxidoreductase (EC 1.1.1.100), encoded by (peg.3116) or (peg.586).
- H+ + Myristoyl-ACP + Malonyl-acyl-carrierprotein- => CO2 + 3-oxohexadecanoyl-acp + ACP in the cytosol. Tetradecanoyl-[acyl-carrier protein]:malonyl-[acyl-carrier-protein] (EC 2.3.1.41), encoded by peg.2592.
- NADP + R-3-hydroxypalmitoyl-acyl-carrierprotein- <=> NADPH + H+ + 3-oxohexadecanoyl-acp in the cytosol. (3R)-3-Hydroxypalmitoyl-[acyl-carrier-protein]:NADP+ oxidoreductase (EC 1.1.1.100), encoded by (peg.3116) or (peg.586).
- H+ + Dodecanoyl-ACP + Malonyl-acyl-carrierprotein- => CO2 + 3-oxotetradecanoyl-acp + ACP in the cytosol. dodecanoyl-[acyl-carrier-protein]:malonyl-[acyl-carrier-protein] (EC 2.3.1.41), encoded by peg.2592.
- NADP + HMA <=> NADPH + H+ + 3-oxotetradecanoyl-acp in the cytosol. (3R)-3-Hydroxytetradecanoyl-[acyl-carrier-protein]:NADP+ (EC 1.1.1.100), encoded by (peg.3116) or (peg.586).
- H+ + Octanoyl-ACP + Malonyl-acyl-carrierprotein- => CO2 + 3-oxodecanoyl-acp + ACP in the cytosol. Octanoyl-[acyl-carrier protein]:malonyl-[acyl-carrier-protein] (EC 2.3.1.41), encoded by peg.2592.
- NADP + (R)-3-Hydroxydecanoyl-[acyl-carrier protein] <=> NADPH + H+ + 3-oxodecanoyl-acp in the cytosol. (3R)-3-Hydroxydecanoyl-[acyl-carrier-protein]:NADP+ oxidoreductase (EC 1.1.1.100), encoded by (peg.3116) or (peg.586).
- NADPH + H+ + (2E)-Decenoyl-[acp] => NADP + Decanoyl-ACP in the cytosol. Decanoyl-[acyl-carrier protein]:malonyl-CoA (EC 1.3.1.10), encoded by peg.2053.
- NADPH + H+ + (2E)-Tetradecenoyl-[acp] => NADP + Myristoyl-ACP in the cytosol. Tetradecanoyl-[acyl-carrier protein]:malonyl-CoA (EC 1.3.1.10), encoded by peg.2053.
- NADPH + H+ + (2E)-Hexadecenoyl-[acp] => NADP + hexadecanoyl-acp in the cytosol. Hexadecanoyl-[acyl-carrier protein:malonyl-CoA (EC 1.3.1.10), encoded by peg.2053.
- NADPH + H+ + (2E)-Dodecenoyl-[acp] => NADP + Dodecanoyl-ACP in the cytosol. Dodecanoyl-[acyl-carrier protein]: malonyl-CoA (EC 1.3.1.10), encoded by peg.2053.
- NADPH + H+ + (2E)-Octenoyl-[acp] => NADP + Octanoyl-ACP in the cytosol. Octanoyl-[acyl-carrier protein]:malonyl-CoA (EC 1.3.1.10), encoded by peg.2053.
- NADPH + H+ + But-2-enoyl-[acyl-carrier protein] => NADP + Butyryl-ACP in the cytosol. Butyryl-[acyl-carrier protein]:malonyl-CoA (EC 1.3.1.10), encoded by peg.2053.
- Acetyl-CoA + Carboxybiotin-carboxyl-carrier protein <=> Malonyl-CoA + Holo-[carboxylase] in the cytosol. Acetyl-CoA:carbon-dioxide ligase (ADP-forming) (EC 6.4.1.2), encoded by peg.3350.
- ATP + H2CO3 + Holo-[carboxylase] <=> ADP + Phosphate + H+ + Carboxybiotin-carboxyl-carrier protein in the cytosol. biotin-carboxyl-carrier-protein:carbon-dioxide ligase (ADP-forming) (EC 6.3.4.14), encoded by (peg.3064 and peg.3442) or (peg.3437 and peg.3442).